One subsystem of Latilactobacillus_curvatus_ELA214388__testmultiplegenomes.RAST.fbamodel (TheMEMOLab/SalmonMicrobialGenomeAtlas_SMGA), a genome-scale metabolic model of Latilactobacillus curvatus: 6 reactions and 8 genes.
The model file names no subsystems; reactions are grouped by the subsystem or pathway that their identifiers have in BiGG, VMH, KEGG or MetaCyc, so a group may be only a fragment of its pathway.

1. maltose glucohydrolase, EC 3.2.1.20
   H2O + Maltose -> 2 D-Glucose  (cytosol_0)
   Genes: Latilactobacillus_curvatus_ELA214388__testmultiplegenomes.RAST.CDS.1598

2. alpha,alpha-Trehalose:orthophosphate beta-D-glucosyltransferase, EC 2.4.1.64
   Phosphate + TRHL <-> D-Glucose + beta-D-Glucose 1-phosphate  (cytosol_0)
   Genes: Latilactobacillus_curvatus_ELA214388__testmultiplegenomes.RAST.CDS.1592 or Latilactobacillus_curvatus_ELA214388__testmultiplegenomes.RAST.CDS.1836

3. Maltose phosphate 1 beta D glucosyltransferase, EC 2.4.1.8
   Phosphate + Maltose <-> D-Glucose + beta-D-Glucose 1-phosphate  (cytosol_0)
   Genes: Latilactobacillus_curvatus_ELA214388__testmultiplegenomes.RAST.CDS.1836 or Latilactobacillus_curvatus_ELA214388__testmultiplegenomes.RAST.CDS.1592

4. alpha,alpha-Trehalose-6-phosphate phosphoglucohydrolase, EC 3.2.1.122, 3.2.1.93
   H2O + Trehalose 6-phosphate <-> D-Glucose + D-glucose-6-phosphate  (cytosol_0)
   Genes: Latilactobacillus_curvatus_ELA214388__testmultiplegenomes.RAST.CDS.402

5. beta-D-Glucose 1-phosphate 1,6-phosphomutase, EC 5.4.2.6
   beta-D-Glucose 1-phosphate <-> beta-D-Glucose 6-phosphate  (cytosol_0)
   Genes: Latilactobacillus_curvatus_ELA214388__testmultiplegenomes.RAST.CDS.1838 or Latilactobacillus_curvatus_ELA214388__testmultiplegenomes.RAST.CDS.1591

6. cellobiose glucohydrolase, EC 3.2.1.21, 3.2.1.74
   H2O + CELB -> 2 D-Glucose  (cytosol_0)
   Genes: Latilactobacillus_curvatus_ELA214388__testmultiplegenomes.RAST.CDS.432 or Latilactobacillus_curvatus_ELA214388__testmultiplegenomes.RAST.CDS.1161

Subsystem: Starch and sucrose metabolism